Secondary Metabolites: Ubiquinol Biosynthesis (SMP0467489)

Organism: Fusobacterium periodonticum 2_1_31
Category: Metabolite Pathway / Metabolic
Propagated by homology from SMP0000997

Description:
The biosynthesis of ubiquinol starts the interaction of 4-hydroxybenzoic acid interacting with an octaprenyl diphosphate. The former compound comes from the chorismate interacting with a chorismate lyase resulting in the release of a pyruvic acid and a 4-hydroxybenzoic acid. On the other hand, the latter compound, octaprenyl diphosphate is the result of a farnesyl pyrophosphate interacting with an isopentenyl pyrophosphate through an octaprenyl diphosphate synthase resulting in the release of a pyrophosphate and an octaprenyl diphosphate. The 4-hydroxybenzoic acid interacts with octaprenyl diphosphate through a 4-hydroxybenzoate octaprenyltransferase resulting in the release of a pyrophosphate and a 3-octaprenyl-4-hydroxybenzoate. The latter compound then interacts with a hydrogen ion through a 3-octaprenyl-4-hydroxybenzoate carboxy-lyase resulting in the release of a carbon dioxide and a 2-octaprenylphenol. The latter compound interacts with an oxygen molecule and a hydrogen ion through a NADPH driven 2-octaprenylphenol hydroxylase resulting in a NADP, a water molecule and a 2-octaprenyl-6-hydroxyphenol. The 2-octaprenyl-6-hydroxyphenol interacts with an S-adenosylmethionine through a bifunctional 3-demethylubiquinone-8 3-O-methyltransferase and 2-octaprenyl-6-hydroxyphenol methylase resulting in the release of a hydrogen ion, an s-adenosylhomocysteine and a 2-methoxy-6-(all-trans-octaprenyl)phenol. The latter compound then interacts with an oxygen molecule and a hydrogen ion through a NADPH driven 2-octaprenyl-6-methoxyphenol hydroxylase resulting in a NADP, a water molecule and a 2-methoxy-6-all trans-octaprenyl-2-methoxy-1,4-benzoquinol. The latter compound interacts with a S-adenosylmethionine through a bifunctional 2-octaprenyl-6-methoxy-1,4-benzoquinone methylase and S-adenosylmethionine:2-DMK methyltransferase resulting in a s-adenosylhomocysteine, a hydrogen ion and a 6-methoxy-3-methyl-2-all-trans-octaprenyl-1,4-benzoquinol. The 6-methoxy-3-methyl-2-all-trans-octaprenyl-1,4-benzoquinol. interacts with a reduced acceptor, an oxygen molecule through a 2-octaprenyl-3-methyl-6-methoxy-1,4-benzoquinone hydroxylase resulting in the release of a water molecule, an oxidized electron acceptor and a 3-demethylubiquinol-8. The latter compound then interacts with a S-adenosylmethionine through a bifunctional 3-demethylubiquinone-8 3-O-methyltransferase and 2-octaprenyl-6-hydroxyphenol methylase resulting in a hydrogen ion, a S-adenosylhomocysteine and a ubiquinol 8.